One subsystem of Model Exported from COBRA Toolbox (davinsaviro/21soilGEMs), a genome-scale metabolic model of an organism or community that the file does not name: 48 reactions and 78 genes.

1. hydrogen-peroxide:hydrogen-peroxide oxidoreductase
   2 Hydrogen peroxide ⇌ 2 H2O + Oxygen  (cytoplasm)
   Genes: Cau_ji_pla_0138 or Cau_ji_chr_4391 or Cau_ji_chr_4049 or Cau_ji_chr_2611
   Note: Included by getKEGGModelForOrganism (using HMMs)

2. Acetate:CoA ligase (AMP-forming)
   ATP + CoA + Acetate ⇌ Diphosphate + AMP + Acetyl-CoA  (cytoplasm)
   Genes: Cau_ji_chr_4143
   Note: Included by getKEGGModelForOrganism (using HMMs)

3. acetyl-CoA:acetyl-CoA C-acetyltransferase
   2 Acetyl-CoA ⇌ CoA + Acetoacetyl-CoA  (cytoplasm)
   Genes: Cau_ji_chr_0396 or Cau_ji_chr_1679 or Cau_ji_chr_3475 or Cau_ji_chr_0056 or Cau_ji_chr_0392
   Note: Included by getKEGGModelForOrganism (using HMMs)

4. (R)-3-Hydroxybutanoyl-CoA:NADP+ oxidoreductase
   NADP+ + (R)-3-Hydroxybutanoyl-CoA ⇌ NADPH + H+ + Acetoacetyl-CoA  (cytoplasm)
   Genes: Cau_ji_chr_0397
   Note: Included by getKEGGModelForOrganism (using HMMs)

5. acetyl-CoA:oxaloacetate C-acetyltransferase (thioester-hydrolysing)
   CoA + Citrate ⇌ H2O + Acetyl-CoA + Oxaloacetate  (cytoplasm)
   Genes: Cau_ji_chr_2430
   Note: Included by getKEGGModelForOrganism (using HMMs)

6. acetyl-CoA:glyoxylate C-acetyltransferase (thioester-hydrolysing, carboxymethyl-forming);
   CoA + (S)-Malate ⇌ H2O + Acetyl-CoA + Glyoxylate  (cytoplasm)
   Genes: Cau_ji_chr_2695
   Note: Included by getKEGGModelForOrganism (using HMMs)

7. L-malyl-CoA glyoxylate-lyase (acetyl-CoA-forming)
   L-Malyl-CoA ⇌ Acetyl-CoA + Glyoxylate  (cytoplasm)
   Genes: Cau_ji_chr_3776
   Note: Included by getKEGGModelForOrganism (using HMMs)

8. glyoxylate carboxy-lyase (dimerizing; tartronate-semialdehyde-forming)
   2 Glyoxylate ⇌ CO2 + 2-Hydroxy-3-oxopropanoate  (cytoplasm)
   Genes: Cau_ji_chr_1469
   Note: Included by getKEGGModelForOrganism (using HMMs)

9. (R)-Glycerate:NAD+ oxidoreductase
   NAD+ + D-Glycerate ⇌ NADH + H+ + 2-Hydroxy-3-oxopropanoate  (cytoplasm)
   Genes: Cau_ji_chr_1816
   Note: Included by getKEGGModelForOrganism (using HMMs)

10. (R)-Glycerate:NADP+ oxidoreductase
   NADP+ + D-Glycerate ⇌ NADPH + H+ + 2-Hydroxy-3-oxopropanoate  (cytoplasm)
   Genes: Cau_ji_chr_1816
   Note: Included by getKEGGModelForOrganism (using HMMs)

11. Glycine:2-oxoglutarate aminotransferase
   2-Oxoglutarate + Glycine ⇌ L-Glutamate + Glyoxylate  (cytoplasm)
   Genes: Cau_ji_chr_1636 or Cau_ji_chr_0843 or Cau_ji_chr_0854 or Cau_ji_pla_0424 or Cau_ji_chr_1034
   Note: Included by getKEGGModelForOrganism (using HMMs)

12. L-glutamate:ferredoxin oxidoreductase (transaminating)
   2 L-Glutamate + 2 Oxidized ferredoxin ⇌ 2-Oxoglutarate + L-Glutamine + 2 H+ + 2 Reduced ferredoxin  (cytoplasm)
   Genes: Cau_ji_chr_4507
   Note: Included by getKEGGModelForOrganism (using HMMs)

13. L-Glutamate:ammonia ligase (ADP-forming)
   ATP + Ammonia + L-Glutamate ⇌ ADP + Orthophosphate + L-Glutamine  (cytoplasm)
   Genes: Cau_ji_chr_2547 or Cau_ji_chr_0857
   Note: Included by getKEGGModelForOrganism (using HMMs)

14. N-Formyl-L-glutamate amidohydrolase
   H2O + N-Formyl-L-glutamate ⇌ L-Glutamate + Formate  (cytoplasm)
   Genes: Cau_ji_chr_3230
   Note: Included by getKEGGModelForOrganism (using HMMs)

15. formate:NAD+ oxidoreductase
   NAD+ + Formate ⇌ NADH + CO2 + H+  (cytoplasm)
   Genes: Cau_ji_chr_1992 or Cau_ji_chr_2472
   Note: Included by getKEGGModelForOrganism (using HMMs)

16. 10-Formyltetrahydrofolate amidohydrolase
   H2O + 10-Formyltetrahydrofolate ⇌ Formate + Tetrahydrofolate  (cytoplasm)
   Genes: Cau_ji_chr_3355
   Note: Included by getKEGGModelForOrganism (using HMMs)

17. N-Formyl-L-kynurenine amidohydrolase
   H2O + L-Formylkynurenine ⇌ Formate + L-Kynurenine  (cytoplasm)
   Genes: Cau_ji_chr_1322
   Note: Included by getKEGGModelForOrganism (using HMMs)

18. 5,10-Methylenetetrahydrofolate:glycine hydroxymethyltransferase
   H2O + Glycine + 5,10-Methylenetetrahydrofolate ⇌ L-Serine + Tetrahydrofolate  (cytoplasm)
   Genes: Cau_ji_chr_1831
   Note: Included by getKEGGModelForOrganism (using HMMs)

19. L-Serine:glyoxylate aminotransferase
   Glyoxylate + L-Serine ⇌ Glycine + Hydroxypyruvate  (cytoplasm)
   Genes: Cau_ji_chr_1034
   Note: Included by getKEGGModelForOrganism (using HMMs)

20. glycine:NAD+ 2-oxidoreductase (tetrahydrofolate-methylene-adding);
   NAD+ + Glycine + Tetrahydrofolate ⇌ NADH + CO2 + Ammonia + H+ + 5,10-Methylenetetrahydrofolate  (cytoplasm)
   Genes: Cau_ji_chr_0444 or Cau_ji_chr_0443 or Cau_ji_chr_0441 or Cau_ji_chr_4363 or Cau_ji_chr_2404 or Cau_ji_chr_0442
   Note: Included by getKEGGModelForOrganism (using HMMs)

21. D-Glycerate:NAD+ 2-oxidoreductase
   NAD+ + D-Glycerate ⇌ NADH + H+ + Hydroxypyruvate  (cytoplasm)
   Genes: Cau_ji_chr_4616 or Cau_ji_chr_2661 or Cau_ji_chr_3707 or Cau_ji_chr_0149 or Cau_ji_chr_1411 or Cau_ji_chr_3179 or Cau_ji_chr_2115
   Note: Included by getKEGGModelForOrganism (using HMMs)

22. D-Glycerate:NADP+ 2-oxidoreductase
   NADP+ + D-Glycerate ⇌ NADPH + H+ + Hydroxypyruvate  (cytoplasm)
   Genes: Cau_ji_chr_4616 or Cau_ji_chr_2661 or Cau_ji_chr_3707 or Cau_ji_chr_0149 or Cau_ji_chr_1411 or Cau_ji_chr_1828 or Cau_ji_chr_1816 or Cau_ji_chr_3587 or Cau_ji_chr_2115
   Note: Included by getKEGGModelForOrganism (using HMMs)

23. glycolate:NADP+ oxidoreductase
   NADP+ + Glycolate ⇌ NADPH + Glyoxylate + H+  (cytoplasm)
   Genes: Cau_ji_chr_4616 or Cau_ji_chr_2661 or Cau_ji_chr_0149 or Cau_ji_chr_1411 or Cau_ji_chr_1828 or Cau_ji_chr_1816 or Cau_ji_chr_3587 or Cau_ji_chr_2115
   Note: Included by getKEGGModelForOrganism (using HMMs)

24. 4-hydroxy-2-oxoglutarate glyoxylate-lyase (pyruvate-forming)
   4-Hydroxy-2-oxoglutarate ⇌ Pyruvate + Glyoxylate  (cytoplasm)
   Genes: Cau_ji_chr_2792 or Cau_ji_chr_1790
   Note: Included by getKEGGModelForOrganism (using HMMs)

25. glycolate:oxygen 2-oxidoreductase
   Oxygen + Glycolate ⇌ Hydrogen peroxide + Glyoxylate  (cytoplasm)
   Genes: Cau_ji_chr_3116
   Note: Included by getKEGGModelForOrganism (using HMMs)

26. isocitrate glyoxylate-lyase (succinate-forming)
   Isocitrate ⇌ Succinate + Glyoxylate  (cytoplasm)
   Genes: Cau_ji_chr_2693
   Note: Included by getKEGGModelForOrganism (using HMMs)

27. succinyl-CoA:mesaconate CoA-transferase
   Succinyl-CoA + Mesaconate ⇌ Succinate + 2-Methylfumaryl-CoA  (cytoplasm)
   Genes: Cau_ji_chr_2665 or Cau_ji_chr_4179 or Cau_ji_chr_3891
   Note: Included by getKEGGModelForOrganism (using HMMs)

28. (2S)-methylsuccinyl-CoA:electron-transfer flavoprotein oxidoreductase
   Electron-transferring flavoprotein + (2S)-Methylsuccinyl-CoA ⇌ Reduced electron-transferring flavoprotein + 2-Methylfumaryl-CoA  (cytoplasm)
   Genes: Cau_ji_chr_0817
   Note: Included by getKEGGModelForOrganism (using HMMs)

29. Glycolate:NAD+ oxidoreductase
   NAD+ + Glycolate ⇌ NADH + Glyoxylate + H+  (cytoplasm)
   Genes: Cau_ji_chr_4616 or Cau_ji_chr_2661 or Cau_ji_chr_3707 or Cau_ji_chr_1411 or Cau_ji_chr_3179
   Note: Included by getKEGGModelForOrganism (using HMMs)

30. L-erythro-3-methylmalyl-CoA glyoxylate-lyase (propanoyl-CoA-forming)
   Glyoxylate + Propanoyl-CoA ⇌ L-erythro-3-Methylmalyl-CoA  (cytoplasm)
   Genes: Cau_ji_chr_3776
   Note: Included by getKEGGModelForOrganism (using HMMs)

31. (S)-malate:NAD+ oxidoreductase
   NAD+ + (S)-Malate ⇌ NADH + Oxaloacetate + H+  (cytoplasm)
   Genes: Cau_ji_chr_4563
   Note: Included by getKEGGModelForOrganism (using HMMs)

32. (R)-Methylmalonyl-CoA CoA-carbonylmutase
   (R)-Methylmalonyl-CoA ⇌ Succinyl-CoA  (cytoplasm)
   Genes: Cau_ji_chr_1121
   Note: Included by getKEGGModelForOrganism (using HMMs)

33. citrate hydro-lyase (cis-aconitate-forming)
   Citrate ⇌ H2O + cis-Aconitate  (cytoplasm)
   Genes: Cau_ji_chr_4547
   Note: Included by getKEGGModelForOrganism (using HMMs)

34. isocitrate hydro-lyase (cis-aconitate-forming)
   Isocitrate ⇌ H2O + cis-Aconitate  (cytoplasm)
   Genes: Cau_ji_chr_4547
   Note: Included by getKEGGModelForOrganism (using HMMs)

35. glycolaldehyde:NAD+ oxidoreductase
   H2O + NAD+ + Glycolaldehyde ⇌ NADH + H+ + Glycolate  (cytoplasm)
   Genes: Cau_ji_chr_0486 or Cau_ji_chr_0846 or Cau_ji_pla_0425
   Note: Included by getKEGGModelForOrganism (using HMMs)

36. 2-phosphoglycolate phosphohydrolase
   H2O + 2-Phosphoglycolate ⇌ Orthophosphate + Glycolate  (cytoplasm)
   Genes: Cau_ji_chr_1314
   Note: Included by getKEGGModelForOrganism (using HMMs)

37. ATP:(R)-glycerate 3-phosphotransferase
   ATP + D-Glycerate ⇌ ADP + 3-Phospho-D-glycerate  (cytoplasm)
   Genes: Cau_ji_chr_1647 or Cau_ji_chr_2660
   Note: Included by getKEGGModelForOrganism (using HMMs)

38. oxalate:CoA ligase (AMP-forming)
   ATP + CoA + Oxalate ⇌ Diphosphate + AMP + Oxalyl-CoA  (cytoplasm)
   Genes: Cau_ji_chr_3392 or Cau_ji_chr_2590
   Note: Included by getKEGGModelForOrganism (using HMMs)

39. propanoyl-CoA:carbon-dioxide ligase (ADP-forming)
   ATP + Propanoyl-CoA + HCO3- ⇌ ADP + Orthophosphate + (S)-Methylmalonyl-CoA  (cytoplasm)
   Genes: Cau_ji_chr_1720 or Cau_ji_chr_1707 or Cau_ji_chr_1723 or Cau_ji_chr_2205 or Cau_ji_chr_2845
   Note: Included by getKEGGModelForOrganism (using HMMs)

40. Methylmalonyl-CoA epimerase
   (R)-Methylmalonyl-CoA ⇌ (S)-Methylmalonyl-CoA  (cytoplasm)
   Genes: Cau_ji_chr_2458
   Note: Included by getKEGGModelForOrganism (using HMMs)

41. meso-tartaric acid:NAD+ oxidoreductase
   NAD+ + meso-Tartaric acid ⇌ NADH + H+ + 2-Hydroxy-3-oxosuccinate  (cytoplasm)
   Genes: Cau_ji_chr_4388
   Note: Included by getKEGGModelForOrganism (using HMMs)

42. tartrate dehydrogenase
   NAD+ + (R,R)-Tartaric acid ⇌ NADH + H+ + 2-Hydroxy-3-oxosuccinate  (cytoplasm)
   Genes: Cau_ji_chr_4388
   Note: Included by getKEGGModelForOrganism (using HMMs)

43. (3R)-3-hydroxybutanoyl-CoA hydro-lyase
   (R)-3-Hydroxybutanoyl-CoA ⇌ H2O + Crotonoyl-CoA  (cytoplasm)
   Genes: Cau_ji_chr_0774 or Cau_ji_chr_4318
   Note: Included by getKEGGModelForOrganism (using HMMs)

44. ethylmalonyl-CoA:NADP+ oxidoreductase (decarboxylating)
   NADP+ + (2S)-Ethylmalonyl-CoA ⇌ NADPH + CO2 + H+ + Crotonoyl-CoA  (cytoplasm)
   Genes: Cau_ji_chr_4328
   Note: Included by getKEGGModelForOrganism (using HMMs)

45. (2S)-ethylmalonyl-CoA epimerase
   (2S)-Ethylmalonyl-CoA ⇌ (2R)-Ethylmalonyl-CoA  (cytoplasm)
   Genes: Cau_ji_chr_2458
   Note: Included by getKEGGModelForOrganism (using HMMs)

46. (2R)-ethylmalonyl-CoA CoA-carbonylmutase
   (2R)-Ethylmalonyl-CoA ⇌ (2S)-Methylsuccinyl-CoA  (cytoplasm)
   Genes: Cau_ji_chr_3620
   Note: Included by getKEGGModelForOrganism (using HMMs)

47. (S)-malate:CoA ligase (ADP-forming)
   ATP + CoA + (S)-Malate ⇌ ADP + Orthophosphate + L-Malyl-CoA  (cytoplasm)
   Genes: Cau_ji_chr_4369 or Cau_ji_chr_4370
   Note: Included by getKEGGModelForOrganism (using HMMs)

48. (S)-malyl-CoA hydrolase
   H2O + L-Malyl-CoA ⇌ CoA + (S)-Malate  (cytoplasm)
   Genes: Cau_ji_chr_4557
   Note: Included by getKEGGModelForOrganism (using HMMs)

Subsystem: Glyoxylate and dicarboxylate metabolism